bisabolene biosynthesis (engineered) in an organism or community that the file does not name
Subsystem of Mada106 (Talon-Jost/SynCom), a genome-scale metabolic model of an organism or community that the file does not name. It holds 3 reactions and 1 gene.

1. Isopentenyl-diphosphate delta3-delta2-isomerase (rxn00830_c0), EC 5.3.3.2
   Isopentenyldiphosphate <-> DMAPP  (cytosol)
   KEGG R01123; MetaNetX MNXR100796

2. Geranyl-diphosphate:isopentenyl-diphosphate geranyltrans-transferase (rxn01466_c0), EC 2.5.1.10
   Isopentenyldiphosphate + Geranyldiphosphate -> PPi + H+ + Farnesyldiphosphate  (cytosol)
   Genes: gnl_DSMZ_unitig_0_quiver_consensus_457954_458868
   KEGG R02003; MetaNetX MNXR99634

3. Isopentenyl phosphate isomerase (rxn13773_c0), EC 5.3.3.2
   Isopentenyl phosphate <-> DMAP  (cytosol)